Vitamin A metabolism in Escherichia coli DEC13A
Subsystem of AGORA2 Escherichia coli DEC13A, a genome-scale metabolic model of Escherichia coli DEC13A, version 2.01. It holds 4 reactions and 10 genes.

- NAD+ + All-trans-Retinol ⇌ H+ + NADH + All-trans-Retinal in the cytosol. Retinol Dehydrogenase (All-Trans) (EC 1.1.1.1, 1.1.1.105), encoded by WP_000737353.1 or BE02_RS21095 or WP_001345756.1 or BE02_RS03450 or BE02_RS19095 or BE02_RS02015 or BE02_RS14905. Rhea 21287; KEGG R02124; MetaNetX MNXR103439.
- All-trans-Retinol ⇌ 11-cis-retinol in the cytosol. Retinol Isomerase (11-Cis) (EC 5.2.1.7), encoded by WP_001216325.1. MetaNetX MNXR104002.
- Palmitoyl-CoA (n-C16:0CoA) + 11-cis-retinol ⇌ 11-Cis-Retinyl-Palmitate + CoA in the cytosol. Long-Chain-Alcohol O-Fatty-Acyltransferase (EC 2.3.1.75, 2.3.1.76, 2.3.1.135), encoded by BE02_RS09920 or WP_000086722.1. KEGG R08381.
- Acyl coenzyme A + All-trans-Retinol ⇌ Retinyl Ester + CoA + H+ in the cytosol. Acyl-CoA:retinol O-acyltransferase, encoded by WP_000086722.1 or BE02_RS09920.